Weissella_cibaria (ChildrenGutMicrobialGEMs): Terpenoid backbone biosynthesis
Organism: Weissella cibaria
10 reactions.

- ATP + 4--cytidine5-diphospho-2-C-methyl-D-erythritol <=> ADP + 2-phospho-4--cytidine5-diphospho-2-C-methyl-D-erythritol in the cyrosol. ATP: 4-(Cytidine 5'-diphospho)-2-C-methyl-D-erythritol (EC 2.7.1.148), no gene assigned.
- 2 H+ + 2 NADPH + HMG-CoA => CoA + 2 NADP + Mevalonic acid in the cyrosol. Mevalonate NADP oxidoreductase CoA acylating (EC 1.1.1.34), encoded by unknown gene.
- ATP + Mevalonic acid <=> ADP + 5-phosphomevalonate in the cyrosol. ATP:(R)-mevalonate 5-phosphotransferase (EC 2.7.1.36), no gene assigned.
- ATP + 5-phosphomevalonate <=> ADP + 5-diphosphomevalonate in the cyrosol. ATP:(R)-5-phosphomevalonate phosphotransferase (EC 2.7.4.2), no gene assigned.
- ATP + 5-diphosphomevalonate => Isopentenyldiphosphate + ADP + CO2 + Phosphate in the cyrosol. ATP:(R)-5-diphosphomevalonate carboxy-lyase (dehydrating) (EC 4.1.1.33), no gene assigned.
- Isopentenyldiphosphate + Farnesyldiphosphate => PPi + Geranylgeranyl diphosphate in the cyrosol. trans,trans-Farnesyl-diphosphate:isopentenyl-diphosphate (EC 2.5.1.29), no gene assigned.
- 7 Isopentenyldiphosphate + trans,trans,cis-Geranylgeranyl diphosphate => 7 PPi + Bactoprenyl diphosphate in the cyrosol. di-trans,poly-cis-Decaprenyl-diphosphate:isopentenyl-diphosphate (EC 2.5.1.31), no gene assigned.
- Isopentenyldiphosphate <=> DMAPP in the cyrosol. Isopentenyl-diphosphate delta3-delta2-isomerase (EC 5.3.3.2), no gene assigned.
- Isopentenyldiphosphate + DMAPP => PPi + Geranyldiphosphate in the cyrosol. Dimethylallyl-diphosphate:isopentenyl-diphosphate (EC 2.5.1.1), no gene assigned.
- Isopentenyldiphosphate + Geranyldiphosphate => PPi + Farnesyldiphosphate in the cyrosol. Geranyl-diphosphate:isopentenyl-diphosphate geranyltrans-transferase (EC 2.5.1.1), no gene assigned.